Transport reactions in Homo sapiens (part 19 of 21)
Subsystem of blankName (saracardoso/Metabolic_Models), a genome-scale metabolic model of Homo sapiens. It holds 4034 reactions and 586 genes.

- octadecenoylcarnitine(5) [extracellular] <=> octadecenoylcarnitine(5) [cytosol]. Transport of L-Oleoylcarnitine, no gene assigned.
- Na+ [cytosol] + stearoylcarnitine [cytosol] => Na+ [extracellular] + stearoylcarnitine [extracellular]. Transport of O-Octadecanoyl-R-Carnitine, encoded by SLC22A5. Closed in the default model.
- stearoylcarnitine [extracellular] <=> stearoylcarnitine [cytosol]. Transport of O-Octadecanoyl-R-Carnitine, no gene assigned.
- Na+ [cytosol] + palmitoleoyl-carnitine [cytosol] => Na+ [extracellular] + palmitoleoyl-carnitine [extracellular]. Transport of Palmitoleoyl-Carnitine, encoded by SLC22A5. Closed in the default model.
- palmitoleoyl-carnitine [extracellular] => palmitoleoyl-carnitine [cytosol]. Transport of Palmitoleoyl-Carnitine, no gene assigned. Closed in the default model.
- (9E)-octadecenoylcarnitine [cytosol] + Na+ [cytosol] => Na+ [extracellular] + (9E)-octadecenoylcarnitine [extracellular]. Transport of Elaidic Carnitine, Sodium Symport (EC 3.1.1.4), no gene assigned. Closed in the default model.
- (9E)-octadecenoylcarnitine [cytosol] <=> (9E)-octadecenoylcarnitine [extracellular]. Transport of Elaidic Carnitine by Diffusion, no gene assigned.
- (9E)-octadecenoylcarnitine [extracellular] => (9E)-octadecenoylcarnitine [cytosol]. Transport of Elaidic Carnitine, no gene assigned. Closed in the default model.
- Na+ [cytosol] + tetradecenoylcarnitine(5) [cytosol] => Na+ [extracellular] + tetradecenoylcarnitine(5) [extracellular]. Transport of Tetradecanoyl Carnitine, Sodium Symport (EC 3.1.1.4), no gene assigned. Closed in the default model.
- tetradecenoylcarnitine(5) [extracellular] <=> tetradecenoylcarnitine(5) [cytosol]. Transport of Tetradecanoyl Carnitine, no gene assigned.
- 12(S)-HPETE [cytosol] + ATP [cytosol] + H2O [cytosol] => 12(S)-HPETE [extracellular] + ADP [cytosol] + H+ [cytosol] + Pi [cytosol]. Transport of 12-Hydroperoxyeicosa-5, 8, 10, 14-Tetraenoate, by FATP (EC 3.1.1.4), no gene assigned. PMID 9831619, 5555776, 23104810. Closed in the default model.
- 12(S)-HPETE [extracellular] => 12(S)-HPETE [cytosol]. Transport of 12-Hydroperoxyeicosa-5, 8, 10, 14-Tetraenoate, by Diffusion, no gene assigned. PMID 17494091, 17164132, 8593700.
- 15(S)-HPETE [cytosol] + ATP [cytosol] + H2O [cytosol] => ADP [cytosol] + H+ [cytosol] + Pi [cytosol] + 15(S)-HPETE [extracellular]. Transport of 15(S)-HPETE, Active Transport (EC 3.1.1.4), no gene assigned. PMID 23104810. Closed in the default model.
- 15(S)-HPETE [extracellular] => 15(S)-HPETE [cytosol]. Transport of 15(S)-HPETE, Diffusion, no gene assigned. PMID 17494091, 17164132, 8593700.
- 5-aminolevulinate [cytosol] + 2 H+ [cytosol] => 2 H+ [extracellular] + 5-aminolevulinate [extracellular]. Transport of 5-Amino-4-Oxopentanoate, Proton Symport (EC 3.1.1.4), no gene assigned. PMID 11752223. Closed in the default model.
- H+ [extracellular] + 5-aminolevulinate [extracellular] => 5-aminolevulinate [cytosol] + H+ [cytosol]. 5-Aminolevulinate Transport in via Proton Symport, no gene assigned. PMID 21749716.
- 11,12-EET [cytosol] + ATP [cytosol] + H2O [cytosol] => ADP [cytosol] + H+ [cytosol] + Pi [cytosol] + 11,12-EET [extracellular]. Transport of 11, 12-EET, FATP, no gene assigned. PMID 23104810.
- 11,12-EET [extracellular] => 11,12-EET [cytosol]. Transport of 11, 12-EET, Diffusion, no gene assigned. PMID 17494091, 17164132, 8593700. Closed in the default model.
- 14,15-EET [cytosol] + ATP [cytosol] + H2O [cytosol] => ADP [cytosol] + H+ [cytosol] + Pi [cytosol] + 14,15-EET [extracellular]. Transport of 14, 15-EET, Active Transport, no gene assigned. PMID 9831619, 5555776, 23104810.
- 14,15-EET [extracellular] => 14,15-EET [cytosol]. Transport of 14, 15-EET, Diffusion, no gene assigned. PMID 17494091, 17164132, 8593700. Closed in the default model.
- 12(S)-HHT [cytosol] + ATP [cytosol] + H2O [cytosol] => ADP [cytosol] + H+ [cytosol] + Pi [cytosol] + 12(S)-HHT [extracellular]. Transport of 12S-HHT, FATP, no gene assigned. PMID 24653705, 9831619, 5555776, 23104810.
- 12(S)-HHT [extracellular] => 12(S)-HHT [cytosol]. Transport of 12S-HHT by Diffusion, no gene assigned. PMID 17494091, 17164132, 8593700. Closed in the default model.
- 15(S)-HETrE [cytosol] + ATP [cytosol] + H2O [cytosol] => ADP [cytosol] + H+ [cytosol] + Pi [cytosol] + 15(S)-HETrE [extracellular]. Transport of 15-Hydroxy- (8Z, 11Z, 13E)-Eicosatrienoate, Active Transport, no gene assigned. PMID 24653705, 9831619, 5555776, 23104810.
- ATP [cytosol] + H2O [cytosol] + 15(S)-HETrE [extracellular] => 15(S)-HETrE [cytosol] + ADP [cytosol] + H+ [cytosol] + Pi [cytosol]. Transport of 15-Hydroxy- (8Z, 11Z, 13E)-Eicosatrienoate, Active, encoded by SLC27A5 or SLC27A6 or SLC27A1 or SLC27A2 or SLC27A3 or SLC27A4. PMID 16868315, 17901542, 16357361, 17495600. Closed in the default model.
- 15(S)-HEPE [cytosol] + ATP [cytosol] + H2O [cytosol] => ADP [cytosol] + H+ [cytosol] + Pi [cytosol] + 15(S)-HEPE [extracellular]. Transport of 15(S)-HEPE, Active Transport, no gene assigned. PMID 24653705, 9831619, 5555776, 23104810. Closed in the default model.
- 15(S)-HEPE [extracellular] => 15(S)-HEPE [cytosol]. Transport of 15(S)-HEPE, Diffusion, no gene assigned. PMID 17494091, 17164132, 8593700.
- 14,15-DiHETE [cytosol] + ATP [cytosol] + H2O [cytosol] => ADP [cytosol] + H+ [cytosol] + Pi [cytosol] + 14,15-DiHETE [extracellular]. Transport of 14, 15-DIHETE, Active Transport, no gene assigned. PMID 24653705, 9831619, 5555776, 23104810.
- 14,15-DiHETE [extracellular] => 14,15-DiHETE [cytosol]. Transport of 14, 15-DIHETE, Diffusion, no gene assigned. PMID 17494091, 17164132, 8593700. Closed in the default model.
- chloride [extracellular] + malonate [cytosol] => chloride [cytosol] + malonate [extracellular]. Malonate Transport, Antiport with Chloride, no gene assigned. PMID 3627105. Closed in the default model.
- P-Cresol Sulfate [cytosol] => P-Cresol Sulfate [extracellular]. Secretion of P-Cresol Sulfate, no gene assigned. PMID 21343587. Closed in the default model.
- P-Cresol Sulfate [extracellular] => P-Cresol Sulfate [cytosol]. Uptake of P-Cresol Sulfate, no gene assigned. PMID 21343587. Closed in the default model.
- 3-Hydroxycinnamic Acid [extracellular] => 3-Hydroxycinnamic Acid [cytosol]. 3-Hydroxycinnamic Acid Uptake, no gene assigned. PMID 12904817. Closed in the default model.
- 3-Hydroxycinnamic Acid [cytosol] => 3-Hydroxycinnamic Acid [extracellular]. 3-Hydroxycinanmic Acid Secretion, no gene assigned. PMID 12904817. Closed in the default model.
- 3-Hydroxyphenylpropionic Acid (3-Hppa) [extracellular] => 3-Hydroxyphenylpropionic Acid (3-Hppa) [cytosol]. 3-Hydroxyphenylpropionic Acid Uptake, no gene assigned. PMID 12904817, 12663291. Closed in the default model.
- 3-Hydroxyphenylpropionic Acid (3-Hppa) [cytosol] => 3-Hydroxyphenylpropionic Acid (3-Hppa) [extracellular]. 3-Hydroxyphenylpropionic Acid Secretion, no gene assigned. PMID 12904817, 12663291. Closed in the default model.
- normetanephrine [extracellular] => normetanephrine [cytosol]. Transport of L-Normetanephrine, no gene assigned. PMID 24870542. Closed in the default model.
- 2 ATP [cytosol] + 2 H2O [cytosol] + 3 normetanephrine [cytosol] => 2 ADP [cytosol] + 2 H+ [cytosol] + 2 Pi [cytosol] + 3 normetanephrine [extracellular]. L-Normetanephrine Seceretion via Secretory Vesicle (ATP Driven), no gene assigned. PMID 21749716.
- H+ [extracellular] + N-acetylneuraminate [extracellular] => H+ [cytosol] + N-acetylneuraminate [cytosol]. N-Acetylneuraminate Proton Symport (EC 3.1.4.12), no gene assigned. PMID 21749716. Closed in the default model.
- N-acetylneuraminate [cytosol] => N-acetylneuraminate [extracellular]. N-Acetylneuraminate Export, no gene assigned. PMID 25901891.
- PI pool [cytosol] => PI pool [extracellular]. Transport of 1-Phosphatidyl-1D-Myo-Inositol, no gene assigned. PMID 8145081. Closed in the default model.
- PI pool [extracellular] => PI pool [cytosol]. Transport of 1-Phosphatidyl-1D-Myo-Inositol, Vescicular (EC 3.6.3.44, 3.6.3.1), no gene assigned. PMID 10856719.
- 1-Palmitoylglycerophosphoinositol [cytosol] => 1-Palmitoylglycerophosphoinositol [extracellular]. Transport of 1-Palmitoylglycerophosphoinositol, no gene assigned. PMID 8145081. Closed in the default model.
- 1-Palmitoylglycerophosphoinositol [extracellular] => 1-Palmitoylglycerophosphoinositol [cytosol]. Transport of 1-Palmitoylglycerophosphoinositol, Vescicular, no gene assigned. PMID 10856719. Closed in the default model.
- 1-Arachidonoylglycerophosphoinositol [cytosol] => 1-Arachidonoylglycerophosphoinositol [extracellular]. Transport of 1-Arachidonoylglycerophosphoinositol, no gene assigned. PMID 8145081. Closed in the default model.
- 1-Arachidonoylglycerophosphoinositol [extracellular] => 1-Arachidonoylglycerophosphoinositol [cytosol]. Transport of 1-Arachidonoylglycerophosphoinositol, Vescicular, no gene assigned. PMID 10856719. Closed in the default model.
- 1-Stearoylglycerophosphoinositol [cytosol] => 1-Stearoylglycerophosphoinositol [extracellular]. Transport of 1-Stearoylglycerophosphoinositol, no gene assigned. PMID 8145081. Closed in the default model.
- 1-Stearoylglycerophosphoinositol [extracellular] => 1-Stearoylglycerophosphoinositol [cytosol]. Transport of 1-Stearoylglycerophosphoinositol, Vescicular, no gene assigned. PMID 10856719. Closed in the default model.
- ATP [cytosol] + H2O [cytosol] + 1-Docosahexenoylglycerophosphocholine (Delta 4, 7, 10, 13, 16, 19), Sn1-Lpc (22:6) [cytosol] => ADP [cytosol] + H+ [cytosol] + Pi [cytosol] + 1-Docosahexenoylglycerophosphocholine (Delta 4, 7, 10, 13, 16, 19), Sn1-Lpc (22:6) [extracellular]. Transport of 1-Docosahexenoylglycerophosphocholine (Delta 4, 7, 10, 13, 16, 19), Sn1-Lpc (22:6) (EC 3.6.3.44, 3.6.3.1), encoded by ABCB4 or ATP8B1 or ATP8B2 or ABCA1 or ATP10A. PMID 9070263, 11355874, 25947375. Closed in the default model.
- 1-Docosahexenoylglycerophosphocholine (Delta 4, 7, 10, 13, 16, 19), Sn1-Lpc (22:6) [extracellular] => 1-Docosahexenoylglycerophosphocholine (Delta 4, 7, 10, 13, 16, 19), Sn1-Lpc (22:6) [cytosol]. Transport of 1-Docosahexenoylglycerophosphocholine (Delta 4, 7, 10, 13, 16, 19), Sn1-Lpc (22:6), Vescicular (EC 3.6.3.44, 3.6.3.1), no gene assigned. PMID 10856719. Closed in the default model.
- ATP [cytosol] + H2O [cytosol] + 2-Linoleoylglycerophosphocholine [cytosol] => ADP [cytosol] + H+ [cytosol] + Pi [cytosol] + 2-Linoleoylglycerophosphocholine [extracellular]. Transport of 2-Linoleoylglycerophosphocholine (EC 3.6.3.44, 3.6.3.1), encoded by ABCB4 or ATP8B1 or ATP8B2 or ABCA1 or ATP10A. PMID 9070263, 11355874, 25947375. Closed in the default model.
- 2-Linoleoylglycerophosphocholine [extracellular] => 2-Linoleoylglycerophosphocholine [cytosol]. Transport of 2-Linoleoylglycerophosphocholine, Vescicular, no gene assigned. PMID 10856719. Closed in the default model.
- ATP [cytosol] + H2O [cytosol] + 2-Oleoylglycerophosphocholine [cytosol] => ADP [cytosol] + H+ [cytosol] + Pi [cytosol] + 2-Oleoylglycerophosphocholine [extracellular]. Transport of 2-Oleoylglycerophosphocholine (EC 3.6.3.44, 3.6.3.1), encoded by ABCB4 or ATP8B1 or ATP8B2 or ABCA1 or ATP10A. PMID 9070263, 11355874, 25947375. Closed in the default model.
- 2-Oleoylglycerophosphocholine [extracellular] => 2-Oleoylglycerophosphocholine [cytosol]. Transport of 2-Oleoylglycerophosphocholine, Vescicular, no gene assigned. PMID 10856719. Closed in the default model.
- ATP [cytosol] + H2O [cytosol] + 2-Stearoylglycerophosphocholine [cytosol] => ADP [cytosol] + H+ [cytosol] + Pi [cytosol] + 2-Stearoylglycerophosphocholine [extracellular]. Transport of 2-Stearoylglycerophosphocholine (EC 3.6.3.44, 3.6.3.1), encoded by ABCB4 or ATP8B1 or ATP8B2 or ABCA1 or ATP10A. PMID 9070263, 11355874, 25947375. Closed in the default model.
- 2-Stearoylglycerophosphocholine [extracellular] => 2-Stearoylglycerophosphocholine [cytosol]. Transport of 2-Stearoylglycerophosphocholine, Vescicular, no gene assigned. PMID 10856719. Closed in the default model.
- ATP [cytosol] + H2O [cytosol] + 1-Arachidonoyl-Glycero-3-Phosphocholine [cytosol] => ADP [cytosol] + H+ [cytosol] + Pi [cytosol] + 1-Arachidonoyl-Glycero-3-Phosphocholine [extracellular]. Transport of 1-Arachidonoyl-Glycero-3-Phosphocholine (EC 3.6.3.44, 3.6.3.1), encoded by ABCB4 or ATP8B1 or ATP8B2 or ABCA1 or ATP10A. PMID 9070263, 11355874, 25947375. Closed in the default model.
- 1-Arachidonoyl-Glycero-3-Phosphocholine [extracellular] => 1-Arachidonoyl-Glycero-3-Phosphocholine [cytosol]. Transport of 1-Arachidonoyl-Glycero-3-Phosphocholine, Vescicular, no gene assigned. PMID 10856719. Closed in the default model.
- ATP [cytosol] + H2O [cytosol] + 1-Docosahexaenoylglycerophosphocholine [cytosol] => ADP [cytosol] + H+ [cytosol] + Pi [cytosol] + 1-Docosahexaenoylglycerophosphocholine [extracellular]. Transport of 1-Docosahexaenoylglycerophosphocholine (EC 3.6.3.44, 3.6.3.1), encoded by ABCB4 or ATP8B1 or ATP8B2 or ABCA1 or ATP10A. PMID 9070263, 11355874, 25947375. Closed in the default model.
- 1-Docosahexaenoylglycerophosphocholine [extracellular] => 1-Docosahexaenoylglycerophosphocholine [cytosol]. Transport of 1-Docosahexaenoylglycerophosphocholine, Vescicular, no gene assigned. PMID 10856719. Closed in the default model.
- ATP [cytosol] + H2O [cytosol] + 1-Eicosadienoylglycerophosphocholine (Delta 11,14) [cytosol] => ADP [cytosol] + H+ [cytosol] + Pi [cytosol] + 1-Eicosadienoylglycerophosphocholine (Delta 11,14) [extracellular]. Transport of 1-Eicosadienoylglycerophosphocholine (Delta 11, 14) (EC 3.6.3.44, 3.6.3.1), encoded by ABCB4 or ATP8B1 or ATP8B2 or ABCA1 or ATP10A. PMID 9070263, 11355874, 25947375. Closed in the default model.
- 1-Eicosadienoylglycerophosphocholine (Delta 11,14) [extracellular] => 1-Eicosadienoylglycerophosphocholine (Delta 11,14) [cytosol]. Transport of 1-Eicosadienoylglycerophosphocholine (Delta 11, 14), Vescicular, no gene assigned. PMID 10856719. Closed in the default model.
- ATP [cytosol] + H2O [cytosol] + 1-Eicosatrienoylglycerophosphocholine (Delta 11, 14, 17) [cytosol] => ADP [cytosol] + H+ [cytosol] + Pi [cytosol] + 1-Eicosatrienoylglycerophosphocholine (Delta 11, 14, 17) [extracellular]. Transport of 1-Eicosatrienoylglycerophosphocholine (Delta 11, 14, 17) (EC 3.6.3.44, 3.6.3.1), encoded by ABCB4 or ATP8B1 or ATP8B2 or ABCA1 or ATP10A. PMID 9070263, 11355874, 25947375. Closed in the default model.
- 1-Eicosatrienoylglycerophosphocholine (Delta 11, 14, 17) [extracellular] => 1-Eicosatrienoylglycerophosphocholine (Delta 11, 14, 17) [cytosol]. Transport of 1-Eicosatrienoylglycerophosphocholine (Delta 11, 14, 17), Vescicular, no gene assigned. PMID 10856719. Closed in the default model.
- ATP [cytosol] + H2O [cytosol] + 1-Heptadecanoylglycerophosphocholine [cytosol] => ADP [cytosol] + H+ [cytosol] + Pi [cytosol] + 1-Heptadecanoylglycerophosphocholine [extracellular]. Transport of 1-Heptadecanoylglycerophosphocholine (EC 3.6.3.44, 3.6.3.1), encoded by ABCB4 or ATP8B1 or ATP8B2 or ABCA1 or ATP10A. PMID 9070263, 11355874, 25947375. Closed in the default model.
- 1-Heptadecanoylglycerophosphocholine [extracellular] => 1-Heptadecanoylglycerophosphocholine [cytosol]. Transport of 1-Heptadecanoylglycerophosphocholine, Vescicular, no gene assigned. PMID 10856719. Closed in the default model.
- ATP [cytosol] + H2O [cytosol] + 1-Linoleoylglycerophosphocholine (Delta 9,12) [cytosol] => ADP [cytosol] + H+ [cytosol] + Pi [cytosol] + 1-Linoleoylglycerophosphocholine (Delta 9,12) [extracellular]. Transport of 1-Linoleoylglycerophosphocholine (Delta 9, 12) (EC 3.6.3.44, 3.6.3.1), encoded by ABCB4 or ATP8B1 or ATP8B2 or ABCA1 or ATP10A. PMID 9070263, 11355874, 25947375. Closed in the default model.
- 1-Linoleoylglycerophosphocholine (Delta 9,12) [extracellular] => 1-Linoleoylglycerophosphocholine (Delta 9,12) [cytosol]. Transport of 1-Linoleoylglycerophosphocholine (Delta 9, 12), Vescicular (EC 3.6.3.44, 3.6.3.1), no gene assigned. PMID 10856719. Closed in the default model.
- ATP [cytosol] + H2O [cytosol] + 1-Myristoylglycerophosphocholine [cytosol] => ADP [cytosol] + H+ [cytosol] + Pi [cytosol] + 1-Myristoylglycerophosphocholine [extracellular]. Transport of 1-Myristoylglycerophosphocholine (EC 3.6.3.44, 3.6.3.1), encoded by ABCB4 or ATP8B1 or ATP8B2 or ABCA1 or ATP10A. PMID 9070263, 11355874, 25947375. Closed in the default model.
- 1-Myristoylglycerophosphocholine [extracellular] => 1-Myristoylglycerophosphocholine [cytosol]. Transport of 1-Myristoylglycerophosphocholine, Vescicular, no gene assigned. PMID 10856719. Closed in the default model.
- ATP [cytosol] + H2O [cytosol] + 1-Pentadecanoylglycerophosphocholine, Sn1-Lpc (15:0) [cytosol] => ADP [cytosol] + H+ [cytosol] + Pi [cytosol] + 1-Pentadecanoylglycerophosphocholine, Sn1-Lpc (15:0) [extracellular]. Transport of 1-Pentadecanoylglycerophosphocholine, Sn1-Lpc (15:0) (EC 3.6.3.44, 3.6.3.1), encoded by ABCB4 or ATP8B1 or ATP8B2 or ABCA1 or ATP10A. PMID 9070263, 11355874, 25947375. Closed in the default model.
- 1-Pentadecanoylglycerophosphocholine, Sn1-Lpc (15:0) [extracellular] => 1-Pentadecanoylglycerophosphocholine, Sn1-Lpc (15:0) [cytosol]. Transport of 1-Pentadecanoylglycerophosphocholine, Sn1-Lpc (15:0), Vescicular, no gene assigned. PMID 10856719. Closed in the default model.
- ATP [cytosol] + H2O [cytosol] + 1-Octadeca-Trienoylglycerophosphocholine, Sn1-Lpc (18:3, Delta 9, 12, 15) [cytosol] => ADP [cytosol] + H+ [cytosol] + Pi [cytosol] + 1-Octadeca-Trienoylglycerophosphocholine, Sn1-Lpc (18:3, Delta 9, 12, 15) [extracellular]. Transport of 1-Octadeca-Trienoylglycerophosphocholine, Sn1-Lpc (18:3, Delta 9, 12, 15) (EC 3.6.3.44, 3.6.3.1), encoded by ABCB4 or ATP8B1 or ATP8B2 or ABCA1 or ATP10A. PMID 9070263, 11355874, 25947375. Closed in the default model.
- 1-Octadeca-Trienoylglycerophosphocholine, Sn1-Lpc (18:3, Delta 9, 12, 15) [extracellular] => 1-Octadeca-Trienoylglycerophosphocholine, Sn1-Lpc (18:3, Delta 9, 12, 15) [cytosol]. Transport of 1-Octadeca-Trienoylglycerophosphocholine, Sn1-Lpc (18:3, Delta 9, 12, 15), Vescicular, no gene assigned. PMID 10856719. Closed in the default model.
- ATP [cytosol] + H2O [cytosol] + 1-Octadeca-Trienoylglycerophosphocholine, Sn1-Lpc (18:3, Delta 6, 9, 12) [cytosol] => ADP [cytosol] + H+ [cytosol] + Pi [cytosol] + 1-Octadeca-Trienoylglycerophosphocholine, Sn1-Lpc (18:3, Delta 6, 9, 12) [extracellular]. Transport of 1-Octadeca-Trienoylglycerophosphocholine, Sn1-Lpc (18:3, Delta 6, 9, 12) (EC 3.6.3.44, 3.6.3.1), encoded by ABCB4 or ATP8B1 or ATP8B2 or ABCA1 or ATP10A. PMID 9070263, 11355874, 25947375. Closed in the default model.
- 1-Octadeca-Trienoylglycerophosphocholine, Sn1-Lpc (18:3, Delta 6, 9, 12) [extracellular] => 1-Octadeca-Trienoylglycerophosphocholine, Sn1-Lpc (18:3, Delta 6, 9, 12) [cytosol]. Transport of 1-Octadeca-Trienoylglycerophosphocholine, Sn1-Lpc (18:3, Delta 6, 9, 12), Vescicular, no gene assigned. PMID 10856719. Closed in the default model.
- ATP [cytosol] + H2O [cytosol] + 1-Nonadecanoylglycerophosphocholine, Sn1-Lpc (19:0) [cytosol] => ADP [cytosol] + H+ [cytosol] + Pi [cytosol] + 1-Nonadecanoylglycerophosphocholine, Sn1-Lpc (19:0) [extracellular]. Transport of 1-NoNADecanoylglycerophosphocholine, Sn1-Lpc (19:0) (EC 3.6.3.44, 3.6.3.1), encoded by ABCB4 or ATP8B1 or ATP8B2 or ABCA1 or ATP10A. PMID 9070263, 11355874, 25947375. Closed in the default model.
- 1-Nonadecanoylglycerophosphocholine, Sn1-Lpc (19:0) [extracellular] => 1-Nonadecanoylglycerophosphocholine, Sn1-Lpc (19:0) [cytosol]. Transport of 1-NoNADecanoylglycerophosphocholine, Sn1-Lpc (19:0), Vescicular (EC 3.6.3.44, 3.6.3.1), no gene assigned. PMID 10856719. Closed in the default model.
- ATP [cytosol] + H2O [cytosol] + 1-Eicosenoylglycerophosphocholine (Delta 11) ,Sn1-Lpc (20:1) [cytosol] => ADP [cytosol] + H+ [cytosol] + Pi [cytosol] + 1-Eicosenoylglycerophosphocholine (Delta 11) ,Sn1-Lpc (20:1) [extracellular]. Transport of 1-Eicosenoylglycerophosphocholine (Delta 11) , Sn1-Lpc (20:1) (EC 3.6.3.44, 3.6.3.1), encoded by ABCB4 or ATP8B1 or ATP8B2 or ABCA1 or ATP10A. PMID 9070263, 11355874, 25947375. Closed in the default model.
- 1-Eicosenoylglycerophosphocholine (Delta 11) ,Sn1-Lpc (20:1) [extracellular] => 1-Eicosenoylglycerophosphocholine (Delta 11) ,Sn1-Lpc (20:1) [cytosol]. Transport of 1-Eicosenoylglycerophosphocholine (Delta 11) , Sn1-Lpc (20:1), Vescicular (EC 3.6.3.44, 3.6.3.1), no gene assigned. PMID 10856719. Closed in the default model.
- ATP [cytosol] + H2O [cytosol] + 1-Dihomo-Linolenoylglycerophosphocholine (20:3, Delta 8, 11, 14), Lysopc A C20:3 [cytosol] => ADP [cytosol] + H+ [cytosol] + Pi [cytosol] + 1-Dihomo-Linolenoylglycerophosphocholine (20:3, Delta 8, 11, 14), Lysopc A C20:3 [extracellular]. Transport of 1-Dihomo-Linolenoylglycerophosphocholine (20:3, Delta 8, 11, 14), Lysopc A C20:3 (EC 3.6.3.44, 3.6.3.1), encoded by ABCB4 or ATP8B1 or ATP8B2 or ABCA1 or ATP10A. PMID 9070263, 11355874, 25947375. Closed in the default model.
- 1-Dihomo-Linolenoylglycerophosphocholine (20:3, Delta 8, 11, 14), Lysopc A C20:3 [extracellular] => 1-Dihomo-Linolenoylglycerophosphocholine (20:3, Delta 8, 11, 14), Lysopc A C20:3 [cytosol]. Transport of 1-Dihomo-Linolenoylglycerophosphocholine (20:3, Delta 8, 11, 14), Lysopc A C20:3, Vescicular (EC 3.6.3.44, 3.6.3.1), no gene assigned. PMID 10856719. Closed in the default model.
- ATP [cytosol] + H2O [cytosol] + 1-Eicosatetraenoylglycerophosphocholine (Delta 8, 11, 14, 17), Sn1-Lpc (20:4) [cytosol] => ADP [cytosol] + H+ [cytosol] + Pi [cytosol] + 1-Eicosatetraenoylglycerophosphocholine (Delta 8, 11, 14, 17), Sn1-Lpc (20:4) [extracellular]. Transport of 1-Eicosatetraenoylglycerophosphocholine (Delta 8, 11, 14, 17), Sn1-Lpc (20:4) (EC 3.6.3.44, 3.6.3.1), encoded by ABCB4 or ATP8B1 or ATP8B2 or ABCA1 or ATP10A. PMID 9070263, 11355874, 25947375. Closed in the default model.
- 1-Eicosatetraenoylglycerophosphocholine (Delta 8, 11, 14, 17), Sn1-Lpc (20:4) [extracellular] => 1-Eicosatetraenoylglycerophosphocholine (Delta 8, 11, 14, 17), Sn1-Lpc (20:4) [cytosol]. Transport of 1-Eicosatetraenoylglycerophosphocholine (Delta 8, 11, 14, 17), Sn1-Lpc (20:4), Vescicular (EC 3.6.3.44, 3.6.3.1), no gene assigned. PMID 10856719. Closed in the default model.
- ATP [cytosol] + H2O [cytosol] + 1-Eicosapentenoylglycerophosphocholine (Delta 5, 8, 11, 14, 17), Sn1-Lpc (20:5) [cytosol] => ADP [cytosol] + H+ [cytosol] + Pi [cytosol] + 1-Eicosapentenoylglycerophosphocholine (Delta 5, 8, 11, 14, 17), Sn1-Lpc (20:5) [extracellular]. Transport of 1-Eicosapentenoylglycerophosphocholine (Delta 5, 8, 11, 14, 17), Sn1-Lpc (20:5) (EC 3.6.3.44, 3.6.3.1), encoded by ABCB4 or ATP8B1 or ATP8B2 or ABCA1 or ATP10A. PMID 9070263, 11355874, 25947375. Closed in the default model.
- 1-Eicosapentenoylglycerophosphocholine (Delta 5, 8, 11, 14, 17), Sn1-Lpc (20:5) [extracellular] => 1-Eicosapentenoylglycerophosphocholine (Delta 5, 8, 11, 14, 17), Sn1-Lpc (20:5) [cytosol]. Transport of 1-Eicosapentenoylglycerophosphocholine (Delta 5, 8, 11, 14, 17), Sn1-Lpc (20:5), Vescicular (EC 3.6.3.44, 3.6.3.1), no gene assigned. PMID 10856719. Closed in the default model.
- ATP [cytosol] + H2O [cytosol] + 1-Docosatetraenoylglycerophosphocholine (Delta 7, 10, 13, 16), Sn1-Lpc (22:4) [cytosol] => ADP [cytosol] + H+ [cytosol] + Pi [cytosol] + 1-Docosatetraenoylglycerophosphocholine (Delta 7, 10, 13, 16), Sn1-Lpc (22:4) [extracellular]. Transport of 1-Docosatetraenoylglycerophosphocholine (Delta 7, 10, 13, 16), Sn1-Lpc (22:4) (EC 3.6.3.44, 3.6.3.1), encoded by ABCB4 or ATP8B1 or ATP8B2 or ABCA1 or ATP10A. PMID 9070263, 11355874, 25947375. Closed in the default model.
- 1-Docosatetraenoylglycerophosphocholine (Delta 7, 10, 13, 16), Sn1-Lpc (22:4) [extracellular] => 1-Docosatetraenoylglycerophosphocholine (Delta 7, 10, 13, 16), Sn1-Lpc (22:4) [cytosol]. Transport of 1-Docosatetraenoylglycerophosphocholine (Delta 7, 10, 13, 16), Sn1-Lpc (22:4), Vescicular (EC 3.6.3.44, 3.6.3.1), no gene assigned. PMID 10856719. Closed in the default model.
- ATP [cytosol] + H2O [cytosol] + 1-Docosapentenoylglycerophosphocholine (Delta 7, 10, 13, 16, 19), Sn1-Lpc (22:5)-W3 [cytosol] => ADP [cytosol] + H+ [cytosol] + Pi [cytosol] + 1-Docosapentenoylglycerophosphocholine (Delta 7, 10, 13, 16, 19), Sn1-Lpc (22:5)-W3 [extracellular]. Transport of 1-Docosapentenoylglycerophosphocholine (Delta 7, 10, 13, 16, 19), Sn1-Lpc (22:5)-W3 (EC 3.6.3.44, 3.6.3.1), encoded by ABCB4 or ATP8B1 or ATP8B2 or ABCA1 or ATP10A. PMID 9070263, 11355874, 25947375. Closed in the default model.
- 1-Docosapentenoylglycerophosphocholine (Delta 7, 10, 13, 16, 19), Sn1-Lpc (22:5)-W3 [extracellular] => 1-Docosapentenoylglycerophosphocholine (Delta 7, 10, 13, 16, 19), Sn1-Lpc (22:5)-W3 [cytosol]. Transport of 1-Docosapentenoylglycerophosphocholine (Delta 7, 10, 13, 16, 19), Sn1-Lpc (22:5)-W3, Vescicular (EC 3.6.3.44, 3.6.3.1), no gene assigned. PMID 10856719. Closed in the default model.
- ATP [cytosol] + H2O [cytosol] + 1-Docosapentenoylglycerophosphocholine (Delta 4, 7, 10, 13, 16), Sn1-Lpc (22:5)-W6 [cytosol] => ADP [cytosol] + H+ [cytosol] + Pi [cytosol] + 1-Docosapentenoylglycerophosphocholine (Delta 4, 7, 10, 13, 16), Sn1-Lpc (22:5)-W6 [extracellular]. Transport of 1-Docosapentenoylglycerophosphocholine (Delta 4, 7, 10, 13, 16), Sn1-Lpc (22:5)-W6 (EC 3.6.3.44, 3.6.3.1), encoded by ABCB4 or ATP8B1 or ATP8B2 or ABCA1 or ATP10A. PMID 9070263, 11355874, 25947375. Closed in the default model.
- 1-Docosapentenoylglycerophosphocholine (Delta 4, 7, 10, 13, 16), Sn1-Lpc (22:5)-W6 [extracellular] => 1-Docosapentenoylglycerophosphocholine (Delta 4, 7, 10, 13, 16), Sn1-Lpc (22:5)-W6 [cytosol]. Transport of 1-Docosapentenoylglycerophosphocholine (Delta 4, 7, 10, 13, 16), Sn1-Lpc (22:5)-W6, Vescicular (EC 3.6.3.44, 3.6.3.1), no gene assigned. PMID 10856719. Closed in the default model.
- ATP [cytosol] + H2O [cytosol] + 1-Lignocericylglycerophosphocholine (24:0), Lysopc A C24 [cytosol] => ADP [cytosol] + H+ [cytosol] + Pi [cytosol] + 1-Lignocericylglycerophosphocholine (24:0), Lysopc A C24 [extracellular]. Transport of 1-Lignocericylglycerophosphocholine (24:0), Lysopc A C24 (EC 3.6.3.44, 3.6.3.1), encoded by ABCB4 or ATP8B1 or ATP8B2 or ABCA1 or ATP10A. PMID 9070263, 11355874, 25947375. Closed in the default model.
- 1-Lignocericylglycerophosphocholine (24:0), Lysopc A C24 [extracellular] => 1-Lignocericylglycerophosphocholine (24:0), Lysopc A C24 [cytosol]. Transport of 1-Lignocericylglycerophosphocholine (24:0), Lysopc A C24, Vescicular (EC 3.6.3.44, 3.6.3.1), no gene assigned. PMID 10856719. Closed in the default model.
- ATP [cytosol] + H2O [cytosol] + 1-Oleoylglycerophosphocholine (Delta 9) [cytosol] => ADP [cytosol] + H+ [cytosol] + Pi [cytosol] + 1-Oleoylglycerophosphocholine (Delta 9) [extracellular]. Transport of 1-Oleoylglycerophosphocholine (Delta 9) (EC 3.6.3.44, 3.6.3.1), encoded by ABCB4 or ATP8B1 or ATP8B2 or ABCA1 or ATP10A. PMID 9070263, 11355874, 25947375. Closed in the default model.
- 1-Oleoylglycerophosphocholine (Delta 9) [extracellular] => 1-Oleoylglycerophosphocholine (Delta 9) [cytosol]. Transport of 1-Oleoylglycerophosphocholine (Delta 9), Vescicular (EC 3.6.3.44, 3.6.3.1), no gene assigned. PMID 10856719. Closed in the default model.
- ATP [cytosol] + H2O [cytosol] + 1-Palmitoleoylglycerophosphocholine (Delta 9) [cytosol] => ADP [cytosol] + H+ [cytosol] + Pi [cytosol] + 1-Palmitoleoylglycerophosphocholine (Delta 9) [extracellular]. Transport of 1-Palmitoleoylglycerophosphocholine (Delta 9) (EC 3.6.3.44, 3.6.3.1), encoded by ABCB4 or ATP8B1 or ATP8B2 or ABCA1 or ATP10A. PMID 9070263, 11355874, 25947375. Closed in the default model.
- 1-Palmitoleoylglycerophosphocholine (Delta 9) [extracellular] => 1-Palmitoleoylglycerophosphocholine (Delta 9) [cytosol]. Transport of 1-Palmitoleoylglycerophosphocholine (Delta 9), Vescicular (EC 3.6.3.44, 3.6.3.1), no gene assigned. PMID 10856719. Closed in the default model.
- ATP [cytosol] + H2O [cytosol] + 1-Stearoylglycerophosphocholine [cytosol] => ADP [cytosol] + H+ [cytosol] + Pi [cytosol] + 1-Stearoylglycerophosphocholine [extracellular]. Transport of 1-Stearoylglycerophosphocholine (EC 3.6.3.44, 3.6.3.1), encoded by ABCB4 or ATP8B1 or ATP8B2 or ABCA1 or ATP10A. PMID 9070263, 11355874, 25947375. Closed in the default model.
- 1-Stearoylglycerophosphocholine [extracellular] => 1-Stearoylglycerophosphocholine [cytosol]. Transport of 1-Stearoylglycerophosphocholine, Vescicular (EC 3.6.3.44, 3.6.3.1), no gene assigned. PMID 10856719. Closed in the default model.
- ATP [cytosol] + H2O [cytosol] + 1-Didecanoylglycerophosphoethanolamine (C12:0 Pe) [cytosol] => ADP [cytosol] + H+ [cytosol] + Pi [cytosol] + 1-Didecanoylglycerophosphoethanolamine (C12:0 Pe) [extracellular]. Transport of 1-Didecanoylglycerophosphoethanolamine (C12:0 Pe) (EC 3.6.3.1), encoded by ATP11A or ATP11C. PMID 25947375. Closed in the default model.
- 1-Didecanoylglycerophosphoethanolamine (C12:0 Pe) [extracellular] => 1-Didecanoylglycerophosphoethanolamine (C12:0 Pe) [cytosol]. Transport of 1-Didecanoylglycerophosphoethanolamine (C12:0 Pe), Vescicular (EC 3.6.3.44, 3.6.3.1), no gene assigned. PMID 10856719. Closed in the default model.
- ATP [cytosol] + H2O [cytosol] + 1-Tridecanoylglycerophosphoethanolamine (C13:0 Pe) [cytosol] => ADP [cytosol] + H+ [cytosol] + Pi [cytosol] + 1-Tridecanoylglycerophosphoethanolamine (C13:0 Pe) [extracellular]. Transport of 1-Tridecanoylglycerophosphoethanolamine (C13:0 Pe) (EC 3.6.3.1), encoded by ATP11A or ATP11C. PMID 25947375. Closed in the default model.
- 1-Tridecanoylglycerophosphoethanolamine (C13:0 Pe) [extracellular] => 1-Tridecanoylglycerophosphoethanolamine (C13:0 Pe) [cytosol]. Transport of 1-Tridecanoylglycerophosphoethanolamine (C13:0 Pe), Vescicular (EC 3.6.3.44, 3.6.3.1), no gene assigned. PMID 10856719. Closed in the default model.
- ATP [cytosol] + H2O [cytosol] + 1-Myristoylglycerophosphoethanolamine (C14:0 Pe) [cytosol] => ADP [cytosol] + H+ [cytosol] + Pi [cytosol] + 1-Myristoylglycerophosphoethanolamine (C14:0 Pe) [extracellular]. Transport of 1-Myristoylglycerophosphoethanolamine (C14:0 Pe) (EC 3.6.3.1), encoded by ATP11A or ATP11C. PMID 25947375. Closed in the default model.
- 1-Myristoylglycerophosphoethanolamine (C14:0 Pe) [extracellular] => 1-Myristoylglycerophosphoethanolamine (C14:0 Pe) [cytosol]. Transport of 1-Myristoylglycerophosphoethanolamine (C14:0 Pe), Vescicular (EC 3.6.3.44, 3.6.3.1), no gene assigned. PMID 10856719. Closed in the default model.
- ATP [cytosol] + H2O [cytosol] + 1-Pentadecanoylglycerophosphoethanolamine (C15:0 Pe) [cytosol] => ADP [cytosol] + H+ [cytosol] + Pi [cytosol] + 1-Pentadecanoylglycerophosphoethanolamine (C15:0 Pe) [extracellular]. Transport of 1-Pentadecanoylglycerophosphoethanolamine (C15:0 Pe) (EC 3.6.3.1), encoded by ATP11A or ATP11C. PMID 25947375. Closed in the default model.
- 1-Pentadecanoylglycerophosphoethanolamine (C15:0 Pe) [extracellular] => 1-Pentadecanoylglycerophosphoethanolamine (C15:0 Pe) [cytosol]. Transport of 1-Pentadecanoylglycerophosphoethanolamine (C15:0 Pe), Vescicular (EC 3.6.3.44, 3.6.3.1), no gene assigned. PMID 10856719. Closed in the default model.
- ATP [cytosol] + H2O [cytosol] + 1-Hexadecenoylglycerophosphoethanolamine (C16:1 Pe, Delta 9) [cytosol] => ADP [cytosol] + H+ [cytosol] + Pi [cytosol] + 1-Hexadecenoylglycerophosphoethanolamine (C16:1 Pe, Delta 9) [extracellular]. Transport of 1-Hexadecenoylglycerophosphoethanolamine (C16:1 Pe, Delta 9) (EC 3.6.3.1), encoded by ATP11A or ATP11C. PMID 25947375. Closed in the default model.
- 1-Hexadecenoylglycerophosphoethanolamine (C16:1 Pe, Delta 9) [extracellular] => 1-Hexadecenoylglycerophosphoethanolamine (C16:1 Pe, Delta 9) [cytosol]. Transport of 1-Hexadecenoylglycerophosphoethanolamine (C16:1 Pe, Delta 9), Vescicular (EC 3.6.3.44, 3.6.3.1), no gene assigned. PMID 10856719. Closed in the default model.
- ATP [cytosol] + H2O [cytosol] + 1-Heptadecanoylglycerophosphoethanolamine (C17:0 Pe) [cytosol] => ADP [cytosol] + H+ [cytosol] + Pi [cytosol] + 1-Heptadecanoylglycerophosphoethanolamine (C17:0 Pe) [extracellular]. Transport of 1-Heptadecanoylglycerophosphoethanolamine (C17:0 Pe) (EC 3.6.3.1), encoded by ATP11A or ATP11C. PMID 25947375. Closed in the default model.
- 1-Heptadecanoylglycerophosphoethanolamine (C17:0 Pe) [extracellular] => 1-Heptadecanoylglycerophosphoethanolamine (C17:0 Pe) [cytosol]. Transport of 1-Heptadecanoylglycerophosphoethanolamine (C17:0 Pe), Vescicular (EC 3.6.3.44, 3.6.3.1), no gene assigned. PMID 10856719. Closed in the default model.
- ATP [cytosol] + H2O [cytosol] + 1-Eicosatrienoylglycerophosphoethanolamine (Delta 11, 14, 17), Lpe (20:3) [cytosol] => ADP [cytosol] + H+ [cytosol] + Pi [cytosol] + 1-Eicosatrienoylglycerophosphoethanolamine (Delta 11, 14, 17), Lpe (20:3) [extracellular]. 1-Eicosatrienoylglycerophosphoethanolamine (Delta 11, 14, 17), Lpe (20:3) (EC 3.6.3.1), encoded by ATP11A or ATP11C. PMID 25947375. Closed in the default model.
- 1-Eicosatrienoylglycerophosphoethanolamine (Delta 11, 14, 17), Lpe (20:3) [extracellular] => 1-Eicosatrienoylglycerophosphoethanolamine (Delta 11, 14, 17), Lpe (20:3) [cytosol]. 1-Eicosatrienoylglycerophosphoethanolamine (Delta 11, 14, 17), Lpe (20:3), Vescicular (EC 3.6.3.44, 3.6.3.1), no gene assigned. PMID 10856719. Closed in the default model.
- ATP [cytosol] + H2O [cytosol] + 1-Docosahexenoylglyceroethanolamine (Delta 4, 7, 10, 13, 16, 19), Lpe (22:6) [cytosol] => ADP [cytosol] + H+ [cytosol] + Pi [cytosol] + 1-Docosahexenoylglyceroethanolamine (Delta 4, 7, 10, 13, 16, 19), Lpe (22:6) [extracellular]. Transport of 1-Docosahexenoylglyceroethanolamine (Delta 4, 7, 10, 13, 16, 19), Lpe (22:6) (EC 3.6.3.1), encoded by ATP11A or ATP11C. PMID 25947375. Closed in the default model.
- 1-Docosahexenoylglyceroethanolamine (Delta 4, 7, 10, 13, 16, 19), Lpe (22:6) [extracellular] => 1-Docosahexenoylglyceroethanolamine (Delta 4, 7, 10, 13, 16, 19), Lpe (22:6) [cytosol]. Transport of 1-Docosahexenoylglyceroethanolamine (Delta 4, 7, 10, 13, 16, 19), Lpe (22:6), Vescicular (EC 3.6.3.44, 3.6.3.1), no gene assigned. PMID 10856719. Closed in the default model.
- ATP [cytosol] + H2O [cytosol] + 2-Linoleoylglycerophosphoethanolamine [cytosol] => ADP [cytosol] + H+ [cytosol] + Pi [cytosol] + 2-Linoleoylglycerophosphoethanolamine [extracellular]. Transport of 2-Linoleoylglycerophosphoethanolamine (EC 3.6.3.1), encoded by ATP11A or ATP11C. PMID 25947375. Closed in the default model.
- 2-Linoleoylglycerophosphoethanolamine [extracellular] => 2-Linoleoylglycerophosphoethanolamine [cytosol]. Transport of 2-Linoleoylglycerophosphoethanolamine, Vescicular (EC 3.6.3.44, 3.6.3.1), no gene assigned. PMID 10856719. Closed in the default model.
- ATP [cytosol] + H2O [cytosol] + 1-Arachidonoyl-Sn-Glycero-3-Phosphoethanolamine [cytosol] => ADP [cytosol] + H+ [cytosol] + Pi [cytosol] + 1-Arachidonoyl-Sn-Glycero-3-Phosphoethanolamine [extracellular]. Transport of 1-Arachidonoyl-Sn-Glycero-3-Phosphoethanolamine (EC 3.6.3.1), encoded by ATP11A or ATP11C. PMID 25947375. Closed in the default model.
- 1-Arachidonoyl-Sn-Glycero-3-Phosphoethanolamine [extracellular] => 1-Arachidonoyl-Sn-Glycero-3-Phosphoethanolamine [cytosol]. Transport of 1-Arachidonoyl-Sn-Glycero-3-Phosphoethanolamine, Vescicular (EC 3.6.3.44, 3.6.3.1), no gene assigned. PMID 10856719. Closed in the default model.
- ATP [cytosol] + H2O [cytosol] + 1-Dihomo-Linolenoylglycerophosphoethanolamine (20:3, Delta 8, 11, 14) [cytosol] => ADP [cytosol] + H+ [cytosol] + Pi [cytosol] + 1-Dihomo-Linolenoylglycerophosphoethanolamine (20:3, Delta 8, 11, 14) [extracellular]. Transport of 1-Dihomo-Linolenoylglycerophosphoethanolamine (20:3, Delta 8, 11, 14) (EC 3.6.3.1), encoded by ATP11A or ATP11C. PMID 25947375. Closed in the default model.
- 1-Dihomo-Linolenoylglycerophosphoethanolamine (20:3, Delta 8, 11, 14) [extracellular] => 1-Dihomo-Linolenoylglycerophosphoethanolamine (20:3, Delta 8, 11, 14) [cytosol]. Transport of 1-Dihomo-Linolenoylglycerophosphoethanolamine (20:3, Delta 8, 11, 14), Vescicular (EC 3.6.3.44, 3.6.3.1), no gene assigned. PMID 10856719. Closed in the default model.
- ATP [cytosol] + H2O [cytosol] + 1-Linoleoylglycerophosphoethanolamine (Delta 9,12) [cytosol] => ADP [cytosol] + H+ [cytosol] + Pi [cytosol] + 1-Linoleoylglycerophosphoethanolamine (Delta 9,12) [extracellular]. Transport of 1-Linoleoylglycerophosphoethanolamine (Delta 9, 12) (EC 3.6.3.1), encoded by ATP11A or ATP11C. PMID 25947375. Closed in the default model.
- 1-Linoleoylglycerophosphoethanolamine (Delta 9,12) [extracellular] => 1-Linoleoylglycerophosphoethanolamine (Delta 9,12) [cytosol]. Transport of 1-Linoleoylglycerophosphoethanolamine (Delta 9, 12), Vescicular (EC 3.6.3.44, 3.6.3.1), no gene assigned. PMID 10856719. Closed in the default model.
- ATP [cytosol] + H2O [cytosol] + 1-Palmitoylglycerophosphoethanolamine [cytosol] => ADP [cytosol] + H+ [cytosol] + Pi [cytosol] + 1-Palmitoylglycerophosphoethanolamine [extracellular]. Transport of 1-Palmitoylglycerophosphoethanolamine (EC 3.6.3.1), encoded by ATP11A or ATP11C. PMID 25947375. Closed in the default model.
- 1-Palmitoylglycerophosphoethanolamine [extracellular] => 1-Palmitoylglycerophosphoethanolamine [cytosol]. Transport of 1-Palmitoylglycerophosphoethanolamine, Vescicular (EC 3.6.3.1), no gene assigned. PMID 10856719. Closed in the default model.
- ATP [cytosol] + H2O [cytosol] + 1-Oleoylglycerophosphoethanolamine (Delta 9) [cytosol] => ADP [cytosol] + H+ [cytosol] + Pi [cytosol] + 1-Oleoylglycerophosphoethanolamine (Delta 9) [extracellular]. Transport of 1-Oleoylglycerophosphoethanolamine (Delta 9) (EC 3.6.3.1), encoded by ATP11A or ATP11C. PMID 25947375. Closed in the default model.
- 1-Oleoylglycerophosphoethanolamine (Delta 9) [extracellular] => 1-Oleoylglycerophosphoethanolamine (Delta 9) [cytosol]. Transport of 1-Oleoylglycerophosphoethanolamine (Delta 9), Vescicular (EC 3.6.3.1), no gene assigned. PMID 10856719. Closed in the default model.